D-Glutamine and D-glutamate metabolism in [Clostridium] sp. CAG:169 (metagenomic species pangenome msp_0357)
Subsystem of Gut microbiome atlas model msp_0357, a genome-scale metabolic model of [Clostridium] sp. CAG:169 (metagenomic species pangenome msp_0357). It holds 4 reactions.
The model file names no subsystems; reactions are grouped by the subsystem or pathway that their identifiers have in BiGG, VMH, KEGG or MetaCyc, so a group may be only a fragment of its pathway.

1. L-Glutamate racemase (rxn00193), EC 5.1.1.3
   L-Glutamate <=> D-Glutamate  (cytosol)

2. UDP-N-acetylmuramoyl-L-alanine:D-glutamate ligase(ADP-forming) (rxn02008), EC 6.3.2.9
   ATP + D-Glutamate + UDP-N-acetylmuramoyl-L-alanine => ADP + Phosphate + H+ + UDP-N-acetylmuramoyl-L-alanyl-D-glutamate  (cytosol)

3. D-Glutamine amidohydrolase (rxn01153), EC 3.5.1.2, 3.5.1.35, 3.5.1.38
   H2O + D-Glutamine => NH3 + D-Glutamate  (cytosol)

4. UDP-N-acetylmuramate:L-alanine ligase (ADP-forming) (rxn02286), EC 6.3.2.8
   ATP + L-Alanine + UDP-MurNAc => ADP + Phosphate + H+ + UDP-N-acetylmuramoyl-L-alanine  (cytosol)